CHONDROITIN SULFATE DEGRADATION in an organism or community that the file does not name
Subsystem of AUG15_reduced_model_CF_WT_P4_Bio143 (LewisLabUCSD/iCHO3K), a genome-scale metabolic model of an organism or community that the file does not name. It holds 44 reactions and 13 genes.

1. chondroitin sulfate A proteoglycan protease, lysosome (endosome) (CSAPASEly)
   h2o + chondroitin sulfate a (galnac4s-glca) proteoglycan -> protein-linked serine residue (glycosaminoglycan attachment site) + chondroitin sulfate a (galnac4s-glca), free chain  (lysosome)
   Genes: Hyal1

2. Beta-N-Acetylhexosaminidase A, Lysosomal (NACHEXA1ly)
   2 h2o + chondroitin sulfate a (galnac4s-glca), free chain -> H+ + sulfate + n-acetyl-d-galactosamine + chondroitin sulfate a (galnac4s-glca), degradation product 2  (lysosome)
   Genes: Hexa or (Hexa and LOC100756663 and LOC100756951 and LOC100766960)

3. beta-glucuronidase, lysosomal (GLCAASE4ly)
   h2o + chondroitin sulfate a (galnac4s-glca), degradation product 2 -> d-glucuronate + chondroitin sulfate a (galnac4s-glca), degradation product 3  (lysosome)
   Genes: Gusb

4. N-acetylgalactosamine-4-sulfatase, lysosomal (S4TASE2ly)
   h2o + chondroitin sulfate a (galnac4s-glca), degradation product 3 <-> H+ + sulfate + chondroitin sulfate a (galnac4s-glca), degradation product 4  (lysosome)
   Genes: Arsb

5. beta-N-acetylhexosaminidase, lysosomal (NACHEX2ly)
   h2o + chondroitin sulfate a (galnac4s-glca), degradation product 4 -> n-acetyl-d-galactosamine + chondroitin sulfate a (galnac4s-glca), degradation product 5  (lysosome)
   Genes: Hexa or (Hexa and LOC100756663 and LOC100756951 and LOC100766960)

6. degradation of proteoglycan linkage region, lysosomal (LINKDEG2ly)
   4 h2o + chondroitin sulfate a (galnac4s-glca), degradation product 5 -> H+ + 2 d-galactose + d-glucuronate + sulfate + aldehydo-d-xylose  (lysosome)

7. N-acetylgalactosamine-4-sulfatase, lysosomal (S4TASE1ly)
   h2o + chondroitin sulfate a (galnac4s-glca), free chain <-> H+ + sulfate + chondroitin sulfate a (galnac4s-glca), degradation product 1  (lysosome)
   Genes: Arsb

8. beta-N-acetylhexosaminidase, lysosomal (NACHEX1ly)
   h2o + chondroitin sulfate a (galnac4s-glca), degradation product 1 -> n-acetyl-d-galactosamine + chondroitin sulfate a (galnac4s-glca), degradation product 2  (lysosome)
   Genes: Hexa or (Hexa and LOC100756663 and LOC100756951 and LOC100766960)

9. N-acetylgalactosamine-4-sulfatase, lysosomal (S4TASE3ly)
   h2o + chondroitin sulfate b / dermatan sulfate (idoa2s-galnac4s), free chain <-> H+ + sulfate + chondroitin sulfate b / dermatan sulfate (idoa2s-galnac4s), degradation product 1  (lysosome)
   Genes: Arsb

10. beta-N-acetylhexosaminidase, lysosomal (NACHEX3ly)
   h2o + chondroitin sulfate b / dermatan sulfate (idoa2s-galnac4s), degradation product 1 -> n-acetyl-d-galactosamine + chondroitin sulfate b / dermatan sulfate (idoa2s-galnac4s), degradation product 2  (lysosome)
   Genes: Hexa or (Hexa and LOC100756663 and LOC100756951 and LOC100766960)

11. iduronate-2-sulfatase, lysosomal (S2TASE3ly)
   h2o + chondroitin sulfate b / dermatan sulfate (idoa2s-galnac4s), degradation product 2 -> H+ + sulfate + chondroitin sulfate b / dermatan sulfate (idoa2s-galnac4s), degradation product 3  (lysosome)
   Genes: Ids

12. alpha-L-iduronidase, lysosomal (IDOAASE4ly)
   h2o + chondroitin sulfate b / dermatan sulfate (idoa2s-galnac4s), degradation product 3 -> l-iduronate + chondroitin sulfate a (galnac4s-glca), degradation product 3  (lysosome)
   Genes: Idua

13. N-acetylgalactosamine-4-sulfatase, lysosomal (S4TASE4ly)
   h2o + chondroitin sulfate e (galnac4,6dis-glca), free chain <-> H+ + sulfate + chondroitin sulfate e (galnac4,6dis-glca), degradation product 1  (lysosome)
   Genes: Arsb

14. N-acetylgalactosamine-6-sulfatase, lysosomal (S6TASE8ly)
   h2o + chondroitin sulfate e (galnac4,6dis-glca), degradation product 1 <-> H+ + sulfate + chondroitin sulfate e (galnac4,6dis-glca), degradation product 2  (lysosome)
   Genes: Ctsa and Glb1 and Galns and Neu1

15. beta-N-acetylhexosaminidase, lysosomal (NACHEX8ly)
   h2o + chondroitin sulfate e (galnac4,6dis-glca), degradation product 2 -> n-acetyl-d-galactosamine + chondroitin sulfate e (galnac4,6dis-glca), degradation product 3  (lysosome)
   Genes: Hexa or (Hexa and LOC100756663 and LOC100756951 and LOC100766960)

16. beta-glucuronidase, lysosomal (GLCAASE7ly)
   h2o + chondroitin sulfate e (galnac4,6dis-glca), degradation product 3 -> d-glucuronate + chondroitin sulfate e (galnac4,6dis-glca), degradation product 4  (lysosome)
   Genes: Gusb

17. Beta-N-Acetylhexosaminidase A, Lysosomal (NACHEXA8ly)
   3 h2o + chondroitin sulfate e (galnac4,6dis-glca), degradation product 4 -> 2 H+ + 2 sulfate + n-acetyl-d-galactosamine + chondroitin sulfate e (galnac4,6dis-glca), degradation product 7  (lysosome)
   Genes: Hexa or (Hexa and LOC100756663 and LOC100756951 and LOC100766960)

18. degradation of proteoglycan linkage region, lysosomal (LINKDEG4ly)
   5 h2o + chondroitin sulfate e (galnac4,6dis-glca), degradation product 7 -> 2 H+ + 2 d-galactose + d-glucuronate + 2 sulfate + aldehydo-d-xylose  (lysosome)

19. N-acetylgalactosamine-4-sulfatase, lysosomal (S4TASE5ly)
   h2o + chondroitin sulfate e (galnac4,6dis-glca), degradation product 4 <-> H+ + sulfate + chondroitin sulfate e (galnac4,6dis-glca), degradation product 5  (lysosome)
   Genes: Arsb

20. N-acetylgalactosamine-6-sulfatase, lysosomal (S6TASE9ly)
   h2o + chondroitin sulfate e (galnac4,6dis-glca), degradation product 5 <-> H+ + sulfate + chondroitin sulfate e (galnac4,6dis-glca), degradation product 6  (lysosome)
   Genes: Ctsa and Glb1 and Galns and Neu1

21. beta-N-acetylhexosaminidase, lysosomal (NACHEX9ly)
   h2o + chondroitin sulfate e (galnac4,6dis-glca), degradation product 6 -> n-acetyl-d-galactosamine + chondroitin sulfate e (galnac4,6dis-glca), degradation product 7  (lysosome)
   Genes: Hexa or (Hexa and LOC100756663 and LOC100756951 and LOC100766960)

22. N-acetylgalactosamine-6-sulfatase, lysosomal (S6TASE4ly)
   h2o + chondroitin sulfate c (galnac6s-glca), free chain <-> H+ + sulfate + chondroitin sulfate c (galnac6s-glca), degradation product 1  (lysosome)
   Genes: Ctsa and Glb1 and Galns and Neu1

23. beta-N-acetylhexosaminidase, lysosomal (NACHEX4ly)
   h2o + chondroitin sulfate c (galnac6s-glca), degradation product 1 -> n-acetyl-d-galactosamine + chondroitin sulfate c (galnac6s-glca), degradation product 2  (lysosome)
   Genes: Hexa or (Hexa and LOC100756663 and LOC100756951 and LOC100766960)

24. beta-glucuronidase, lysosomal (GLCAASE5ly)
   h2o + chondroitin sulfate c (galnac6s-glca), degradation product 2 -> d-glucuronate + chondroitin sulfate c (galnac6s-glca), degradation product 3  (lysosome)
   Genes: Gusb

25. Beta-N-Acetylhexosaminidase A, Lysosomal (NACHEXA4ly)
   2 h2o + chondroitin sulfate c (galnac6s-glca), degradation product 3 -> H+ + sulfate + n-acetyl-d-galactosamine + chondroitin sulfate c (galnac6s-glca), degradation product 5  (lysosome)
   Genes: Hexa or (Hexa and LOC100756663 and LOC100756951 and LOC100766960)

26. degradation of proteoglycan linkage region, lysosomal (LINKDEG3ly)
   4 h2o + chondroitin sulfate c (galnac6s-glca), degradation product 5 -> H+ + 2 d-galactose + d-glucuronate + sulfate + aldehydo-d-xylose  (lysosome)

27. N-acetylgalactosamine-6-sulfatase, lysosomal (S6TASE5ly)
   h2o + chondroitin sulfate c (galnac6s-glca), degradation product 3 <-> H+ + sulfate + chondroitin sulfate c (galnac6s-glca), degradation product 4  (lysosome)
   Genes: Ctsa and Glb1 and Galns and Neu1

28. beta-N-acetylhexosaminidase, lysosomal (NACHEX5ly)
   h2o + chondroitin sulfate c (galnac6s-glca), degradation product 4 -> n-acetyl-d-galactosamine + chondroitin sulfate c (galnac6s-glca), degradation product 5  (lysosome)
   Genes: Hexa or (Hexa and LOC100756663 and LOC100756951 and LOC100766960)

29. N-acetylgalactosamine-6-sulfatase, lysosomal (S6TASE6ly)
   h2o + chondroitin sulfate d (glcnac6s-glca2s), free chain <-> H+ + sulfate + chondroitin sulfate d (glcnac6s-glca2s), degradation product 1  (lysosome)
   Genes: Ctsa and Glb1 and Galns and Neu1

30. beta-N-acetylhexosaminidase, lysosomal (NACHEX6ly)
   h2o + chondroitin sulfate d (glcnac6s-glca2s), degradation product 1 -> n-acetyl-d-galactosamine + chondroitin sulfate d (glcnac6s-glca2s), degradation product 2  (lysosome)
   Genes: Hexa or (Hexa and LOC100756663 and LOC100756951 and LOC100766960)

31. glucuronate-2-sulfatase, lysosomal (S2TASE4ly)
   h2o + chondroitin sulfate d (glcnac6s-glca2s), degradation product 2 -> H+ + sulfate + chondroitin sulfate d (glcnac6s-glca2s), degradation product 3  (lysosome)

32. beta-glucuronidase, lysosomal (GLCAASE6ly)
   h2o + chondroitin sulfate d (glcnac6s-glca2s), degradation product 3 -> d-glucuronate + chondroitin sulfate d (glcnac6s-glca2s), degradation product 4  (lysosome)
   Genes: Gusb

33. Beta-N-Acetylhexosaminidase A, Lysosomal (NACHEXA6ly)
   2 h2o + chondroitin sulfate d (glcnac6s-glca2s), degradation product 4 -> H+ + sulfate + n-acetyl-d-galactosamine + chondroitin sulfate d (glcnac6s-glca2s), degradation product 6  (lysosome)
   Genes: Hexa or (Hexa and LOC100756663 and LOC100756951 and LOC100766960)

34. glucuronate-2-sulfatase, lysosomal (S2TASE5ly)
   h2o + chondroitin sulfate d (glcnac6s-glca2s), degradation product 6 -> H+ + sulfate + chondroitin sulfate c (galnac6s-glca), degradation product 5  (lysosome)

35. N-acetylgalactosamine-6-sulfatase, lysosomal (S6TASE7ly)
   h2o + chondroitin sulfate d (glcnac6s-glca2s), degradation product 4 <-> H+ + sulfate + chondroitin sulfate d (glcnac6s-glca2s), degradation product 5  (lysosome)
   Genes: Ctsa and Glb1 and Galns and Neu1

36. beta-N-acetylhexosaminidase, lysosomal (NACHEX7ly)
   h2o + chondroitin sulfate d (glcnac6s-glca2s), degradation product 5 -> n-acetyl-d-galactosamine + chondroitin sulfate d (glcnac6s-glca2s), degradation product 6  (lysosome)
   Genes: Hexa or (Hexa and LOC100756663 and LOC100756951 and LOC100766960)

37. chondroitin sulfate B proteoglycan protease, lysosome (endosome) (CSBPASEly)
   h2o + chondroitin sulfate b / dermatan sulfate (idoa2s-galnac4s) proteoglycan -> protein-linked serine residue (glycosaminoglycan attachment site) + chondroitin sulfate b / dermatan sulfate (idoa2s-galnac4s), free chain  (lysosome)
   Genes: Hyal1

38. Beta-N-Acetylhexosaminidase A, Lysosomal (NACHEXA2ly)
   2 h2o + chondroitin sulfate b / dermatan sulfate (idoa2s-galnac4s), free chain -> H+ + sulfate + n-acetyl-d-galactosamine + chondroitin sulfate b / dermatan sulfate (idoa2s-galnac4s), degradation product 2  (lysosome)
   Genes: Hexa or (Hexa and LOC100756663 and LOC100756951 and LOC100766960)

39. chondroitin sulfate C proteoglycan protease, lysosome (endosome) (CSCPASEly)
   h2o + chondroitin sulfate c (galnac6s-glca) proteoglycan -> protein-linked serine residue (glycosaminoglycan attachment site) + chondroitin sulfate c (galnac6s-glca), free chain  (lysosome)
   Genes: Hyal1

40. Beta-N-Acetylhexosaminidase A, Lysosomal (NACHEXA3ly)
   2 h2o + chondroitin sulfate c (galnac6s-glca), free chain -> H+ + sulfate + n-acetyl-d-galactosamine + chondroitin sulfate c (galnac6s-glca), degradation product 2  (lysosome)
   Genes: Hexa or (Hexa and LOC100756663 and LOC100756951 and LOC100766960)

41. chondroitin sulfate D proteoglycan protease, lysosome (endosome) (CSDPASEly)
   h2o + chondroitin sulfate d (glcnac6s-glca2s) proteoglycan -> protein-linked serine residue (glycosaminoglycan attachment site) + chondroitin sulfate d (glcnac6s-glca2s), free chain  (lysosome)
   Genes: Hyal1

42. Beta-N-Acetylhexosaminidase A, Lysosomal (NACHEXA5ly)
   2 h2o + chondroitin sulfate d (glcnac6s-glca2s), free chain -> H+ + sulfate + n-acetyl-d-galactosamine + chondroitin sulfate d (glcnac6s-glca2s), degradation product 2  (lysosome)
   Genes: Hexa or (Hexa and LOC100756663 and LOC100756951 and LOC100766960)

43. chondroitin sulfate E proteoglycan protease, lysosome (endosome) (CSEPASEly)
   h2o + chondroitin sulfate e (galnac4,6dis-glca) proteoglycan -> protein-linked serine residue (glycosaminoglycan attachment site) + chondroitin sulfate e (galnac4,6dis-glca), free chain  (lysosome)
   Genes: Hyal1

44. Beta-N-Acetylhexosaminidase A, Lysosomal (NACHEXA7ly)
   3 h2o + chondroitin sulfate e (galnac4,6dis-glca), free chain -> 2 H+ + 2 sulfate + n-acetyl-d-galactosamine + chondroitin sulfate e (galnac4,6dis-glca), degradation product 3  (lysosome)
   Genes: Hexa or (Hexa and LOC100756663 and LOC100756951 and LOC100766960)